blankName (saracardoso/Metabolic_Models): Transport reactions (part 8 of 20)
Organism: Homo sapiens
4034 reactions and 586 genes.

- Na+ [extracellular] + threonine [cytosol] + tyrosine [extracellular] → Na+ [cytosol] + threonine [extracellular] + tyrosine [cytosol]. MAR05704, encoded by SLC7A6. PMID 14770309, 14770310.
- Na+ [extracellular] + threonine [extracellular] + tryptophan [cytosol] → Na+ [cytosol] + threonine [cytosol] + tryptophan [extracellular]. MAR05787, encoded by SLC7A6. PMID 14770309, 14770310.
- Na+ [extracellular] + threonine [cytosol] + valine [extracellular] → Na+ [cytosol] + threonine [extracellular] + valine [cytosol]. MAR05779, encoded by SLC7A6. PMID 14770309, 14770310.
- Na+ [extracellular] + threonine [extracellular] + tyrosine [cytosol] → Na+ [cytosol] + threonine [cytosol] + tyrosine [extracellular]. MAR05789, encoded by SLC7A6. PMID 14770309, 14770310.
- lysine [extracellular] + threonine [cytosol] → lysine [cytosol] + threonine [extracellular]. MAR05920, encoded by SLC7A9 and SLC7A6 and SLC3A1. PMID 14770309, 14770310. Closed in the default model.
- Na+ [extracellular] + threonine [extracellular] + valine [cytosol] → Na+ [cytosol] + threonine [cytosol] + valine [extracellular]. MAR05794, encoded by SLC7A6. PMID 14770309, 14770310.
- ornithine [extracellular] + threonine [cytosol] → ornithine [cytosol] + threonine [extracellular]. MAR05952, encoded by SLC7A9 and SLC7A6 and SLC3A1. PMID 14770309, 14770310. Closed in the default model.
- chloride [extracellular] + 2 Na+ [extracellular] + threonine [extracellular] → chloride [cytosol] + 2 Na+ [cytosol] + threonine [cytosol]. Transport of L-Threonine by Atb0 Transporter, encoded by SLC6A14. PMID 18195088. Closed in the default model.
- histidine [extracellular] + threonine [cytosol] → histidine [cytosol] + threonine [extracellular]. MAR05968, encoded by SLC7A9 and SLC7A6 and SLC3A1. PMID 14770309, 14770310. Closed in the default model.
- threonine [cytosol] → threonine [mitochondria]. MAR05117, no gene assigned. PMID 911815, 12930836, 16288981. Closed in the default model.
- tyrosine [cytosol] + valine [extracellular] → tyrosine [extracellular] + valine [cytosol]. MAR05546, encoded by SLC7A5. PMID 14770309, 14770310. Closed in the default model.
- Na+ [extracellular] + tyrosine [extracellular] → Na+ [cytosol] + tyrosine [cytosol]. MAR05318, encoded by SLC6A19 or SLC6A14. Closed in the default model.
- tyrosine [cytosol] → tyrosine [extracellular]. MAR05074, encoded by (SLC7A8 and SLC3A2) or SLC7A2 or SLC7A5 or SLC16A10 or SLC36A1 or SLC7A1 or SLC43A1 or SLC7A7 or SLC7A3 or SLC43A2. PMID 12930836, 16288981, 911815, 10049700, 10574970, 11389679, 11557028, 11564694, 12824232, 14574404. Closed in the default model.
- Na+ [extracellular] + tryptophan [cytosol] + tyrosine [extracellular] → Na+ [cytosol] + tryptophan [extracellular] + tyrosine [cytosol]. MAR05697, encoded by SLC7A6. PMID 14770309, 14770310.
- Na+ [extracellular] + tryptophan [extracellular] + valine [cytosol] → Na+ [cytosol] + tryptophan [cytosol] + valine [extracellular]. MAR05673, encoded by SLC7A6 or SLC7A5. PMID 14770309, 14770310.
- Na+ [extracellular] + tryptophan [cytosol] + valine [extracellular] → Na+ [cytosol] + tryptophan [extracellular] + valine [cytosol]. MAR05772, encoded by SLC7A6. PMID 14770309, 14770310.
- chloride [extracellular] + 2 Na+ [extracellular] + tryptophan [extracellular] → chloride [cytosol] + 2 Na+ [cytosol] + tryptophan [cytosol]. Transport of L-Tryptophan by Atb0 Transporter, encoded by SLC6A14. PMID 18195088. Closed in the default model.
- tryptophan [cytosol] + 3-hydroxy-L-kynurenine [extracellular] ⇌ 3-hydroxy-L-kynurenine [cytosol] + tryptophan [extracellular]. Transport of 3-Hydroxy-L-Kynurenine, encoded by SLC7A5.
- chloride [extracellular] + Na+ [extracellular] + tryptophan [extracellular] → chloride [cytosol] + Na+ [cytosol] + tryptophan [cytosol]. Tyrptophan Transport by B0At3, encoded by CLTRN and SLC6A18. Closed in the default model.
- Na+ [extracellular] + tyrosine [extracellular] + valine [cytosol] → Na+ [cytosol] + tyrosine [cytosol] + valine [extracellular]. MAR05703, encoded by SLC7A6. PMID 14770309, 14770310.
- Na+ [extracellular] + tyrosine [cytosol] + valine [extracellular] → Na+ [cytosol] + tyrosine [extracellular] + valine [cytosol]. MAR05774, encoded by SLC7A6. PMID 14770309, 14770310.
- chloride [extracellular] + 2 Na+ [extracellular] + tyrosine [extracellular] → chloride [cytosol] + 2 Na+ [cytosol] + tyrosine [cytosol]. Transport of L-Tyrosine by Atb0 Transporter, encoded by SLC6A14. PMID 18195088. Closed in the default model.
- ornithine [extracellular] + tyrosine [cytosol] → ornithine [cytosol] + tyrosine [extracellular]. MAR05946, encoded by SLC7A9 and SLC7A6 and SLC3A1. PMID 14770309, 14770310. Closed in the default model.
- chloride [extracellular] + Na+ [extracellular] + tyrosine [extracellular] → chloride [cytosol] + Na+ [cytosol] + tyrosine [cytosol]. Tyrosine Transport by B0At3, encoded by CLTRN and SLC6A18. Closed in the default model.
- tyrosine [cytosol] + H+ [inner mitochondria] → H+ [mitochondria] + tyrosine [mitochondria]. MAR05099, no gene assigned. PMID 12930836, 16288981, 911815, 10049700, 10574970, 11389679, 11557028, 11564694, 12824232, 14574404. Closed in the default model.
- tyrosine [cytosol] → tyrosine [mitochondria]. Vesicular Transport, no gene assigned. PMID 10049700, 10574970, 11389679, 11557028, 11564694, 12824232, 12930836, 14574404, 16288981, 911815.
- lysine [extracellular] + valine [cytosol] → lysine [cytosol] + valine [extracellular]. MAR05919, encoded by SLC7A9 and SLC7A6 and SLC3A1. PMID 14770309, 14770310. Closed in the default model.
- chloride [extracellular] + 2 Na+ [extracellular] + valine [extracellular] → chloride [cytosol] + 2 Na+ [cytosol] + valine [cytosol]. MAR09598, encoded by SLC6A9 or SLC6A14. Closed in the default model.
- ornithine [extracellular] + valine [cytosol] → ornithine [cytosol] + valine [extracellular]. MAR05951, encoded by SLC7A9 and SLC7A6 and SLC3A1. PMID 14770309, 14770310. Closed in the default model.
- chloride [extracellular] + Na+ [extracellular] + valine [extracellular] → chloride [cytosol] + Na+ [cytosol] + valine [cytosol]. Valine Transport by B0At3, encoded by CLTRN and SLC6A18. Closed in the default model.
- histidine [extracellular] + valine [cytosol] → histidine [cytosol] + valine [extracellular]. MAR05967, encoded by SLC7A9 and SLC7A6 and SLC3A1. PMID 14770309, 14770310. Closed in the default model.
- valine [cytosol] + H+ [inner mitochondria] → H+ [mitochondria] + valine [mitochondria]. MAR05118, no gene assigned. Closed in the default model.
- valine [cytosol] ⇌ valine [mitochondria]. Valine Reversible Mitochondrial Transport, no gene assigned. PMID 11004451.
- leucine [cytosol] + ornithine [extracellular] → leucine [extracellular] + ornithine [cytosol]. MAR05948, encoded by SLC7A9 and SLC7A6 and SLC3A1. PMID 14770309, 14770310. Closed in the default model.
- leucine [cytosol] + H+ [inner mitochondria] → H+ [mitochondria] + leucine [mitochondria]. MAR05109, no gene assigned. Closed in the default model.
- leucine [cytosol] ⇌ leucine [mitochondria]. Transport of L-Leucine, Mitochondrial (EC 1.1.1.28), no gene assigned. PMID 11004451.
- L-dopa [extracellular] + leucine [cytosol] → L-dopa [cytosol] + leucine [extracellular]. Transport of 3, 4-Dihydroxy-L-Phenylalanine by Lat1 in Association with 4F2Hc, Across the Apical Surface of the Membranes, encoded by SLC7A5 and SLC3A2. PMID 19035290, 12634921, 11901210. Closed in the default model.
- L-dopa [cytosol] ⇌ L-dopa [extracellular]. MAR08081, encoded by SLC16A10.
- cystine [extracellular] + leucine [cytosol] → cystine [cytosol] + leucine [extracellular]. Transport of L-Cystine in Exchange of L-Leucine by B0, +At Transporter, encoded by SLC7A9 and SLC3A1. PMID 10958334, 19184091, 18195088, 11546643. Closed in the default model.
- H2O + Leucylleucine ⇌ 2 leucine in the cytosol. Hydrolysis of Leucylleucine, encoded by LAP3. PMID 1908238, 1931152.
- leucine [cytosol] + 3-Methylhistidine [extracellular] → leucine [extracellular] + 3-Methylhistidine [cytosol]. Transport of Methyl-Histidine by System L Transport (Lat1) (EC 3.1.1.4), no gene assigned. PMID 2506342. Closed in the default model.
- Na+ [cytosol] + 3-Methylhistidine [cytosol] ⇌ Na+ [extracellular] + 3-Methylhistidine [extracellular]. Transport of Methyl-Histidine by System N Transport (EC 3.1.1.4), no gene assigned. PMID 2506342.
- phenylalanine [cytosol] + 3-Methylhistidine [extracellular] → phenylalanine [extracellular] + 3-Methylhistidine [cytosol]. Transport of Methyl-Histidine by System L Transport (Lat2) (EC 3.1.1.4), no gene assigned. PMID 2506342. Closed in the default model.
- chloride [extracellular] + 2 Na+ [extracellular] + phenylalanine [extracellular] → chloride [cytosol] + 2 Na+ [cytosol] + phenylalanine [cytosol]. Transport of L-Phenylalanine by Atb0 Transporter, encoded by SLC6A14. PMID 18195088. Closed in the default model.
- ornithine [extracellular] + phenylalanine [cytosol] → ornithine [cytosol] + phenylalanine [extracellular]. MAR05945, encoded by SLC7A9 and SLC7A6 and SLC3A1. PMID 14770309, 14770310. Closed in the default model.
- chloride [extracellular] + Na+ [extracellular] + phenylalanine [extracellular] → chloride [cytosol] + Na+ [cytosol] + phenylalanine [cytosol]. Phenylalanine Transport by B0At3, encoded by CLTRN and SLC6A18. Closed in the default model.
- phenylalanine [cytosol] + H+ [inner mitochondria] → H+ [mitochondria] + phenylalanine [mitochondria]. MAR05115, no gene assigned.
- phenylalanine [mitochondria] + H+ [inner mitochondria] → H+ [mitochondria] + phenylalanine [cytosol]. MAR05116, no gene assigned. Closed in the default model.
- phenylalanine [cytosol] + kynurenine [extracellular] → kynurenine [cytosol] + phenylalanine [extracellular]. Transport of L-Kynurenine, encoded by SLC7A8. Closed in the default model.
- sarcosine [cytosol] ⇌ sarcosine [extracellular]. MAR04982, no gene assigned. PMID 11004451, 4684694, 5096515, 7388024.
- sarcosine [cytosol] → sarcosine [mitochondria]. MAR08731, no gene assigned. Closed in the default model.
- sarcosine [cytosol] → sarcosine [peroxisome]. MAR03850, no gene assigned. Closed in the default model.
- cysteine [cytosol] + ornithine [extracellular] → cysteine [extracellular] + ornithine [cytosol]. MAR05947, encoded by SLC7A9 and SLC7A6 and SLC3A1. PMID 14770309, 14770310. Closed in the default model.
- asparagine [cytosol] + ornithine [extracellular] → asparagine [extracellular] + ornithine [cytosol]. MAR05950, encoded by SLC7A9 and SLC7A6 and SLC3A1. PMID 14770309, 14770310. Closed in the default model.
- homoserine [cytosol] + ornithine [extracellular] → homoserine [extracellular] + ornithine [cytosol]. MAR05953, encoded by SLC7A9 and SLC7A6 and SLC3A1. PMID 14770309, 14770310. Closed in the default model.
- histidine [extracellular] + isoleucine [cytosol] → histidine [cytosol] + isoleucine [extracellular]. MAR05970, encoded by SLC7A9 and SLC7A6 and SLC3A1. PMID 14770309, 14770310. Closed in the default model.
- citrulline [extracellular] + isoleucine [cytosol] → citrulline [cytosol] + isoleucine [extracellular]. MAR05986, encoded by SLC7A9 and SLC7A6 and SLC3A1. PMID 14770309, 14770310. Closed in the default model.
- isoleucine [cytosol] + H+ [inner mitochondria] → H+ [mitochondria] + isoleucine [mitochondria]. MAR05107, no gene assigned. Closed in the default model.
- isoleucine [cytosol] ⇌ isoleucine [mitochondria]. Transport of Isoleucine, Mitochondrial (EC 1.1.1.42), no gene assigned. PMID 11004451.
- asparagine [cytosol] + lysine [extracellular] → asparagine [extracellular] + lysine [cytosol]. MAR05918, encoded by SLC7A9 and SLC7A6 and SLC3A1. PMID 14770309, 14770310. Closed in the default model.
- homoserine [cytosol] + lysine [extracellular] → homoserine [extracellular] + lysine [cytosol]. MAR05921, encoded by SLC7A9 and SLC7A6 and SLC3A1. PMID 14770309, 14770310. Closed in the default model.
- lysine [extracellular] + Na+ [extracellular] → lysine [cytosol] + Na+ [cytosol]. MAR08917, encoded by SLC22A5 or SLC6A14. Closed in the default model.
- chloride [extracellular] + lysine [extracellular] + 2 Na+ [extracellular] → chloride [cytosol] + lysine [cytosol] + 2 Na+ [cytosol]. MAR09596, encoded by SLC6A9 or SLC6A14. Closed in the default model.
- methionine [cytosol] → methionine [mitochondria]. MAR05112, no gene assigned. PMID 911815, 12930836, 16288981.
- histidine [extracellular] + homoserine [cytosol] → histidine [cytosol] + homoserine [extracellular]. MAR05969, encoded by SLC7A9 and SLC7A6 and SLC3A1. PMID 14770309, 14770310. Closed in the default model.
- H+ [cytosol] + histidine [extracellular] + Na+ [extracellular] → H+ [extracellular] + histidine [cytosol] + Na+ [cytosol]. MAR06384, encoded by SLC38A5 or SLC38A2 or SLC6A14. PMID 12845534. Closed in the default model.
- chloride [extracellular] + histidine [extracellular] + 2 Na+ [extracellular] → chloride [cytosol] + histidine [cytosol] + 2 Na+ [cytosol]. MAR09593, encoded by SLC6A9 or SLC6A14. Closed in the default model.
- cysteine [cytosol] → cysteine [mitochondria]. MAR05121, no gene assigned. PMID 911815, 12930836, 16288981.
- glutamine [cytosol] + H+ [inner mitochondria] → glutamine [mitochondria] + H+ [mitochondria]. MAR05101, no gene assigned. PMID 11004451, 2015813. Closed in the default model.
- glutamine [mitochondria] + H+ [inner mitochondria] → glutamine [cytosol] + H+ [mitochondria]. MAR05102, no gene assigned. Closed in the default model.
- glutamine [cytosol] → glutamine [mitochondria]. L-Glutamine Transport via Electroneutral Transporter, no gene assigned.
- asparagine [cytosol] → asparagine [mitochondria]. MAR05096, no gene assigned. PMID 11452978. Closed in the default model.
- putrescine [extracellular] ⇌ putrescine [cytosol]. Diffusion of Putriscine into the Endothelial Cells, no gene assigned. PMID 9505881, 11564949.
- putrescine [cytosol] ⇌ putrescine [mitochondria]. MAR04959, no gene assigned. PMID 1526979.
- alanine [cytosol] → alanine [mitochondria]. MAR05113, encoded by SFXN1. PMID 30442778.
- alanine [cytosol] → alanine [peroxisome]. MAR04790, no gene assigned. Closed in the default model.
- alanine [lysosome] + H+ [lysosome] ⇌ alanine [cytosol] + H+ [cytosol]. L-Alanine Reversible Transport via Proton Symport, Lysosomal, encoded by SLC36A1. PMID 11390972, 11959859.
- alanine [cytosol] + cystine [extracellular] → alanine [extracellular] + cystine [cytosol]. Transport of L-Cystine in Exchange of L-Alanine by B0, +At Transporter, encoded by SLC7A9 and SLC3A1. PMID 10958334, 19184091, 18195088, 11546643. Closed in the default model.
- chloride [extracellular] + 2 Na+ [extracellular] + trans-4-hydroxy-L-proline [extracellular] → chloride [cytosol] + 2 Na+ [cytosol] + trans-4-hydroxy-L-proline [cytosol]. Transport of L-Oh-Proline by the Apical Imino Amino Acid Transporters in Kidney And Intestine, encoded by CLTRN and SLC6A20. PMID 19657969, 15632147, 18195088, 18400692, 19184091.
- trans-4-hydroxy-L-proline [extracellular] ⇌ trans-4-hydroxy-L-proline [mitochondria]. Transport of Trans-4-Hydroxy-L-Proline, no gene assigned.
- beta-alanine [extracellular] + chloride [extracellular] + 2 Na+ [extracellular] → beta-alanine [cytosol] + chloride [cytosol] + 2 Na+ [cytosol]. MAR09601, encoded by SLC6A6 or SLC6A9 or SLC6A14. Closed in the default model.
- ATP [cytosol] + 3 beta-alanine [cytosol] + H2O [cytosol] → ADP [cytosol] + 3 beta-alanine [extracellular] + H+ [cytosol] + Pi [cytosol]. MAR07736, encoded by SLC32A1.
- beta-alanine [extracellular] → beta-alanine [cytosol]. MAR04952, no gene assigned. PMID 10721894, 11787643, 12269802, 12504794, 16955229, 17401668, 18599538, 3132542, 487087, 551321, 6418146, 7731061, 8010975, 8382624, 8654117, 8899554, 911815, 917262. Closed in the default model.
- beta-alanine [cytosol] ⇌ beta-alanine [mitochondria]. MAR04953, no gene assigned. PMID 10721894, 11787643, 12269802, 12504794, 16955229, 17401668, 18599538, 3132542, 487087, 551321, 6418146, 7731061, 8010975, 8382624, 8654117, 8899554, 911815, 917262.
- ATP [cytosol] + beta-alanine [cytosol] + H2O [cytosol] → ADP [cytosol] + beta-alanine [extracellular] + H+ [cytosol] + Pi [cytosol]. B-Alanine Secretion via Secretory Vesicle (ATP Driven) (EC 2.3.1.65), encoded by SLC32A1. PMID 12750892, 15383652. Closed in the default model.
- beta-alanine [extracellular] + 2 chloride [extracellular] + 3 Na+ [extracellular] → beta-alanine [cytosol] + 2 chloride [cytosol] + 3 Na+ [cytosol]. MAR09602, encoded by SLC6A12. Closed in the default model.
- beta-alanine [extracellular] + H+ [extracellular] → beta-alanine [cytosol] + H+ [cytosol]. Transport of Beta Alanine by Pat1 in Renal And Intestinal Cells, encoded by SLC36A1. PMID 17123464, 18400692, 11390972, 15345686, 18195088. Closed in the default model.
- betaine [extracellular] + 2 chloride [extracellular] + 3 Na+ [extracellular] → betaine [cytosol] + 2 chloride [cytosol] + 3 Na+ [cytosol]. MAR09603, encoded by SLC6A12. Closed in the default model.
- 4-aminobutyrate [extracellular] + 2 chloride [extracellular] + 3 Na+ [extracellular] → 4-aminobutyrate [cytosol] + 2 chloride [cytosol] + 3 Na+ [cytosol]. MAR09604, encoded by SLC6A12. Closed in the default model.
- 3 4-aminobutyrate [cytosol] + ATP [cytosol] + H2O [cytosol] → 3 4-aminobutyrate [extracellular] + ADP [cytosol] + H+ [cytosol] + Pi [cytosol]. MAR07738, encoded by SLC32A1.
- 4-aminobutyrate [extracellular] + 2 Na+ [extracellular] → 4-aminobutyrate [cytosol] + 2 Na+ [cytosol]. MAR04691, encoded by SLC6A13 or SLC6A12 or SLC6A11 or SLC6A1. Closed in the default model.
- 4-aminobutyrate [cytosol] ⇌ 4-aminobutyrate [mitochondria]. MAR04692, no gene assigned.
- 4-aminobutyrate [cytosol] + ATP [cytosol] + H2O [cytosol] → 4-aminobutyrate [extracellular] + ADP [cytosol] + H+ [cytosol] + Pi [cytosol]. GABA Secretion via Secretory Vesicle (ATP Driven), encoded by SLC32A1. PMID 12750892, 15383652. Closed in the default model.
- 4-aminobutyrate [extracellular] + H+ [extracellular] → 4-aminobutyrate [cytosol] + H+ [cytosol]. MAR08354, encoded by SLC36A1. Closed in the default model.
- 4-aminobutyrate [extracellular] + chloride [extracellular] + 2 Na+ [extracellular] → 4-aminobutyrate [cytosol] + chloride [cytosol] + 2 Na+ [cytosol]. MAR09613, encoded by SLC6A13 or SLC6A11 or SLC6A1. Closed in the default model.
- 4-aminobutyrate [extracellular] + chloride [extracellular] + Na+ [extracellular] → 4-aminobutyrate [cytosol] + chloride [cytosol] + Na+ [cytosol]. GABA Transport by Bgt, encoded by SLC6A12. Closed in the default model.
- chloride [extracellular] + choline [extracellular] + Na+ [extracellular] → chloride [cytosol] + choline [cytosol] + Na+ [cytosol]. MAR09620, encoded by SLC5A7. Closed in the default model.
- choline [cytosol] ⇌ choline [extracellular]. MAR04954, encoded by SLC44A1 or SLC22A2 or SLC44A2 or SLC44A5 or SLC44A3 or SLC22A1 or SLC22A5 or SLC44A4. PMID 16636297, 18632827, 8707261.
- choline [extracellular] + Na+ [extracellular] → choline [cytosol] + Na+ [cytosol]. MAR07734, encoded by SLC5A7. Closed in the default model.
- choline [cytosol] → choline [mitochondria]. MAR08657, no gene assigned. Closed in the default model.
- choline [cytosol] → choline [nucleus]. MAR08361, no gene assigned. Closed in the default model.
- choline [cytosol] → choline [Golgi apparatus]. MAR08524, no gene assigned. Closed in the default model.
- choline [cytosol] → choline [endoplasmic reticulum]. MAR08526, no gene assigned. Closed in the default model.
- 2 chloride [extracellular] + H2O [cytosol] → 2 chloride [cytosol] + H2O [extracellular]. Chloride Transport via Hydroxide Antiport (2:1) (EC 2.7.3.2), encoded by SLC26A6. PMID 12759755.
- chloride [extracellular] + Na+ [extracellular] + taurine [extracellular] → chloride [cytosol] + Na+ [cytosol] + taurine [cytosol]. Neurotransmitter:Sodium Symporter (Nss) Tcdb:2.A.22.3.3 (EC 2.3.1.86), encoded by SLC6A6. PMID 12719981. Closed in the default model.
- taurine [cytosol] → taurine [peroxisome]. MAR04986, encoded by SLC6A6. Closed in the default model.
- Na+ [cytosol] + taurine [cytosol] ⇌ Na+ [peroxisome] + taurine [peroxisome]. MAR05452, encoded by SLC6A6.
- taurine [cytosol] → taurine [extracellular]. Secretion of Taurine, no gene assigned. PMID 14992263.
- 2 Na+ [extracellular] + taurine [extracellular] → 2 Na+ [cytosol] + taurine [cytosol]. MAR05451, encoded by SLC6A6. Closed in the default model.
- H+ [extracellular] + taurine [extracellular] → H+ [cytosol] + taurine [cytosol]. Transport of Taurine by Pat1, encoded by SLC36A1. PMID 19074966, 18195088, 18400692, 15345686, 17123464, 11416204. Closed in the default model.
- chloride [extracellular] + 2 Na+ [extracellular] + guanidinoacetate [extracellular] → chloride [cytosol] + guanidinoacetate [cytosol] + 2 Na+ [cytosol]. Transport of Guanidinoacetic Acid, no gene assigned. Closed in the default model.
- guanidinoacetate [extracellular] ⇌ guanidinoacetate [cytosol]. Transport of Guanidinoacetic Acid, no gene assigned.
- chloride [extracellular] + 2 Na+ [extracellular] + 3-ureidopropionate [extracellular] → 3-ureidopropionate [cytosol] + chloride [cytosol] + 2 Na+ [cytosol]. Transport of 3-Ureidopropionate, no gene assigned. Closed in the default model.
- L-cysteate [cytosol] → L-cysteate [mitochondria]. Transport of L-Cysteate, Diffusion, no gene assigned. Closed in the default model.
- L-carnitine [cytosol] + linoleic-carnitine [peroxisome] → L-carnitine [peroxisome] + linoleic-carnitine [cytosol]. Facilitated Diffusion, no gene assigned. PMID 14598172, 1735445, 18406340, 1988962, 2351134, 2355017, 6361812, 7892212, 8132483.
- linoleic-carnitine [cytosol] + Na+ [cytosol] ⇌ Na+ [extracellular] + linoleic-carnitine [extracellular]. Transport of Linoleyl Carnitine, Sodium Symport (EC 3.1.1.4), no gene assigned.
- linoleic-carnitine [extracellular] → linoleic-carnitine [cytosol]. Transport of Linoleyl Carnitine, no gene assigned. Closed in the default model.
- linoleic-carnitine [cytosol] → linoleic-carnitine [extracellular]. Transport of Linoleyl Carnitine, Diffusion, no gene assigned. Closed in the default model.
- L-carnitine [cytosol] + arachidonyl-carnitine [peroxisome] → arachidonyl-carnitine [cytosol] + L-carnitine [peroxisome]. Facilitated Diffusion, no gene assigned. PMID 14598172, 1735445, 18406340, 1988962, 2351134, 2355017, 6361812, 7892212, 8132483.
- L-carnitine [endoplasmic reticulum] + oleate [cytosol] ⇌ L-carnitine [cytosol] + oleate [endoplasmic reticulum]. Utilized Transport, no gene assigned. PMID 17466261.
- L-carnitine [endoplasmic reticulum] + stearidonic acid [cytosol] ⇌ L-carnitine [cytosol] + stearidonic acid [endoplasmic reticulum]. Utilized Transport, no gene assigned. PMID 17466261.
- gamma-linolenate [endoplasmic reticulum] + L-carnitine [cytosol] → gamma-linolenate [cytosol] + L-carnitine [endoplasmic reticulum]. Utilized Transport, no gene assigned. PMID 17466261. Closed in the default model.
- ATP [cytosol] + gamma-linolenate [cytosol] + H2O [cytosol] → ADP [cytosol] + gamma-linolenate [extracellular] + H+ [cytosol] + Pi [cytosol]. MAR00403, encoded by ABCA1. PMID 16858612.
- gamma-linolenate [extracellular] → gamma-linolenate [cytosol]. MAR00400, encoded by SLC27A6 or FABP3 or SLC27A1 or CD36 or SLC27A3 or FABP2 or FABP1 or FABP7 or FABP5 or SLC27A4 or FABP6 or FABP4 or FABP12 or FABP9. PMID 12883891, 12856180, 11023036, 1554704, 18021224, 4553030, 793184, 8725559, 8781017, 12739169.
- L-carnitine [endoplasmic reticulum] + linoleate [cytosol] → L-carnitine [cytosol] + linoleate [endoplasmic reticulum]. Utilized Transport, no gene assigned. PMID 17466261. Closed in the default model.
- L-carnitine [cytosol] + linolenate [endoplasmic reticulum] → L-carnitine [endoplasmic reticulum] + linolenate [cytosol]. Utilized Transport, no gene assigned. PMID 17466261. Closed in the default model.
- L-carnitine [endoplasmic reticulum] + palmitolate [cytosol] → L-carnitine [cytosol] + palmitolate [endoplasmic reticulum]. Utilized Transport, no gene assigned. PMID 17466261. Closed in the default model.
- dihomo-gamma-linolenate [endoplasmic reticulum] + L-carnitine [cytosol] → dihomo-gamma-linolenate [cytosol] + L-carnitine [endoplasmic reticulum]. Utilized Transport, no gene assigned. PMID 17466261. Closed in the default model.
- ATP [cytosol] + dihomo-gamma-linolenate [cytosol] + H2O [cytosol] → ADP [cytosol] + dihomo-gamma-linolenate [extracellular] + H+ [cytosol] + Pi [cytosol]. MAR00407, encoded by ABCA1. PMID 16858612.
- dihomo-gamma-linolenate [extracellular] → dihomo-gamma-linolenate [cytosol]. MAR00404, encoded by SLC27A6 or FABP3 or SLC27A1 or CD36 or SLC27A3 or FABP2 or FABP1 or FABP7 or FABP5 or SLC27A4 or FABP6 or FABP4 or FABP12 or FABP9. PMID 12856180, 12883891, 11023036, 1554704, 18021224, 4553030, 793184, 8725559, 8781017, 12739169.
- L-carnitine [extracellular] + palmitolate [cytosol] ⇌ L-carnitine [cytosol] + palmitolate [extracellular]. Transport of Hexadecenoate (N-C16:1) via Carnitine Antiport (EC 2.7.8.27), no gene assigned. PMID 22041191.
- palmitolate [extracellular] → palmitolate [cytosol]. MAR00225, encoded by SLC27A6 or FABP3 or SLC27A1 or CD36 or SLC27A3 or FABP2 or FABP1 or FABP7 or FABP5 or SLC27A4 or FABP6 or FABP4 or FABP12 or FABP9. PMID 12856180, 12883891, 11023036, 1554704, 18021224, 4553030, 793184, 8725559, 8781017, 12739169. Closed in the default model.
- ATP [cytosol] + H2O [cytosol] + palmitolate [cytosol] → ADP [cytosol] + H+ [cytosol] + palmitolate [extracellular] + Pi [cytosol]. MAR00231, encoded by ABCA1. PMID 16858612.
- ATP [cytosol] + H2O [cytosol] + linolenate [cytosol] → ADP [cytosol] + H+ [cytosol] + linolenate [extracellular] + Pi [cytosol]. MAR00351, encoded by ABCA1. PMID 16858612.
- linolenate [extracellular] → linolenate [cytosol]. MAR00348, encoded by SLC27A6 or FABP3 or SLC27A1 or CD36 or SLC27A3 or FABP2 or FABP1 or FABP7 or FABP5 or SLC27A4 or FABP6 or FABP4 or FABP12 or FABP9. PMID 12883891, 12856180, 11023036, 1554704, 18021224, 4553030, 793184, 8725559, 8781017, 12739169.
- 2 oleate [cytosol] ⇌ 2 oleate [endoplasmic reticulum]. Transport of Octadecenoyl Coeznyme A into the Enterocytes, encoded by FABP1. PMID 9555061, 18511927, 9054409, 9082452, 19019918.
- palmitate [endoplasmic reticulum] → palmitate [cytosol]. Palmitate Er Export, no gene assigned. Closed in the default model.
- ATP [cytosol] + H2O [cytosol] + palmitate [cytosol] → ADP [cytosol] + H+ [cytosol] + palmitate [extracellular] + Pi [cytosol]. MAR00224, encoded by ABCA1. PMID 16858612.
- palmitate [extracellular] → palmitate [cytosol]. MAR00216, encoded by SLC27A6 or FABP3 or SLC27A1 or CD36 or SLC27A3 or FABP2 or FABP1 or FABP7 or FABP5 or SLC27A4 or FABP6 or FABP4 or FABP12 or FABP9. PMID 12883891, 12856180, 11023036, 1554704, 18021224, 4553030, 793184, 8725559, 8781017, 12739169. Closed in the default model.
- ATP [cytosol] + H2O [cytosol] + palmitate [cytosol] → ADP [cytosol] + H+ [cytosol] + palmitate [peroxisome] + Pi [cytosol]. ATP-Binding Cassette (ABC) Tcdb:3.A.1.203.3, encoded by ABCD1. PMID 18619829.
- palmitate [peroxisome] → palmitate [cytosol]. MAR09678, no gene assigned.
- Na+ [extracellular] + palmitate [extracellular] → Na+ [cytosol] + palmitate [cytosol]. MAR08939 (EC 6.2.1.-), encoded by SLC27A6 or SLC27A1 or SLC27A3 or SLC27A4. Closed in the default model.
- ATP [cytosol] + CoA [cytosol] + palmitate [extracellular] → AMP [cytosol] + palmitoyl-CoA [cytosol] + PPi [cytosol]. Transport of Hexadecanoate, encoded by SLC27A4. PMID 10518211, 20086080, 12856180, 26635907. Closed in the default model.
- ATP [cytosol] + H2O [cytosol] + palmitoyl-CoA [cytosol] → ADP [cytosol] + H+ [cytosol] + palmitoyl-CoA [peroxisome] + Pi [cytosol]. MAR03011, encoded by IDH3G or PDZD4 or ABCD1 or SLC6A8 or PNCK or DUSP9 or SSR4 or SRPK3 or BCAP31 or PLXNB3 or L1CAM. PMID 18619829. Closed in the default model.
- palmitoyl-CoA [cytosol] → palmitoyl-CoA [peroxisome]. Fatty Acid Intracellular Transport, no gene assigned. Closed in the default model.
- 2 palmitoyl-CoA [cytosol] ⇌ 2 palmitoyl-CoA [endoplasmic reticulum]. Transport of Palmitoyl Coenzyme A, encoded by FABP1. PMID 9555061, 18511927, 9054409, 9082452, 19019918.
- arachidonate [extracellular] + glutathionyl-leukotriene C4 [cytosol] + HCO3- [cytosol] → arachidonate [cytosol] + glutathionyl-leukotriene C4 [extracellular] + HCO3- [extracellular]. MAR06123, encoded by SLCO1B1. PMID 14579113, 11076396. Closed in the default model.
- arachidonate [extracellular] + HCO3- [cytosol] + S-glutathionyl-2-4-dinitrobenzene [cytosol] → arachidonate [cytosol] + HCO3- [extracellular] + S-glutathionyl-2-4-dinitrobenzene [extracellular]. MAR06124, encoded by SLCO1B1. PMID 14579113, 11076396. Closed in the default model.
- arachidonate [extracellular] + HCO3- [cytosol] + S-glutathionyl-ethacrynic acid [cytosol] → arachidonate [cytosol] + HCO3- [extracellular] + S-glutathionyl-ethacrynic acid [extracellular]. MAR06125, encoded by SLCO1B1. PMID 14579113, 11076396. Closed in the default model.
- arachidonate [extracellular] + Na+ [extracellular] → arachidonate [cytosol] + Na+ [cytosol]. MAR08943 (EC 6.2.1.-), encoded by SLC27A6 or SLC27A1 or SLC27A3 or SLC27A4. Closed in the default model.
- arachidonate [extracellular] + ATP [cytosol] + CoA [cytosol] → AMP [cytosol] + arachidonyl-CoA [cytosol] + PPi [cytosol]. Arachidonate (N-C18:1) Transport by FATP, encoded by SLC27A1 or SLC27A4.
- arachidonyl-CoA [cytosol] + ATP [cytosol] + H2O [cytosol] → ADP [cytosol] + arachidonyl-CoA [peroxisome] + H+ [cytosol] + Pi [cytosol]. MAR03014, encoded by IDH3G or PDZD4 or ABCD1 or SLC6A8 or PNCK or DUSP9 or SSR4 or SRPK3 or BCAP31 or PLXNB3 or L1CAM. PMID 18619829. Closed in the default model.
- arachidonyl-CoA [cytosol] → arachidonyl-CoA [peroxisome]. Fatty Acid Intracellular Transport (EC 2.3.1.21), no gene assigned. Closed in the default model.
- bilirubin-monoglucuronoside [extracellular] + HCO3- [cytosol] → bilirubin-monoglucuronoside [cytosol] + HCO3- [extracellular]. MAR08632, encoded by SLCO1B3 or SLCO1B1. Closed in the default model.
- Pi [mitochondria] + succinate [cytosol] → Pi [cytosol] + succinate [mitochondria]. MAR04862, encoded by SLC25A10. PMID 14598172, 10585886, 4424886, 4441366, 5099217, 8329439.
- succinate [cytosol] ⇌ succinate [peroxisome]. MAR06987, no gene assigned.
- L-2-aminoadipate [extracellular] ⇌ L-2-aminoadipate [cytosol]. Transport of L-2-Aminoadipate, no gene assigned.
- estrone 3-sulfate [cytosol] → estrone 3-sulfate [endoplasmic reticulum]. MAR07944, no gene assigned. Closed in the default model.
- ATP [cytosol] + estrone 3-sulfate [cytosol] + H2O [cytosol] → ADP [cytosol] + estrone 3-sulfate [extracellular] + H+ [cytosol] + Pi [cytosol]. Estrone-Sulphate Transport by ABCa11, encoded by ABCC11. Closed in the default model.
- estrone 3-sulfate [extracellular] + HCO3- [cytosol] → estrone 3-sulfate [cytosol] + HCO3- [extracellular]. MAR06129, encoded by SLCO1A2 or SLCO4A1 or SLCO1B3 or SLCO1B1 or SLCO2B1 or SLCO1C1 or SLCO3A1. Closed in the default model.
- estrone 3-sulfate [extracellular] + glutathionyl-leukotriene C4 [cytosol] + HCO3- [cytosol] → estrone 3-sulfate [cytosol] + glutathionyl-leukotriene C4 [extracellular] + HCO3- [extracellular]. MAR06130, encoded by SLCO1B1. PMID 14579113, 11076396. Closed in the default model.
- estrone 3-sulfate [extracellular] + HCO3- [cytosol] + S-glutathionyl-2-4-dinitrobenzene [cytosol] → estrone 3-sulfate [cytosol] + HCO3- [extracellular] + S-glutathionyl-2-4-dinitrobenzene [extracellular]. MAR06131, encoded by SLCO1B1. PMID 14579113, 11076396. Closed in the default model.
- estrone 3-sulfate [extracellular] + HCO3- [cytosol] + S-glutathionyl-ethacrynic acid [cytosol] → estrone 3-sulfate [cytosol] + HCO3- [extracellular] + S-glutathionyl-ethacrynic acid [extracellular]. MAR06132, encoded by SLCO1B1. PMID 14579113, 11076396. Closed in the default model.
- estrone 3-sulfate [extracellular] → estrone 3-sulfate [cytosol]. MAR06248, encoded by SLCO2B1. PMID 12883891, 12856180, 11023036, 1554704, 18021224, 4553030, 793184, 8725559, 8781017, 12739169. Closed in the default model.
- estrone 3-sulfate [extracellular] + 2 Na+ [extracellular] → estrone 3-sulfate [cytosol] + 2 Na+ [cytosol]. MAR07946, encoded by SLC10A1 or SLC10A2.
- ATP [cytosol] + estrone 3-sulfate [extracellular] + H2O [cytosol] → ADP [cytosol] + estrone 3-sulfate [cytosol] + H+ [cytosol] + Pi [cytosol]. Estrone-Sulphate Transport by ABCa8, encoded by ABCA8. Closed in the default model.
- dehydroepiandrosterone sulfate [cytosol] → dehydroepiandrosterone sulfate [endoplasmic reticulum]. MAR07951, no gene assigned. Closed in the default model.
- ATP [cytosol] + dehydroepiandrosterone sulfate [cytosol] + H2O [cytosol] → ADP [cytosol] + dehydroepiandrosterone sulfate [extracellular] + H+ [cytosol] + Pi [cytosol]. Dhea Transport by ABCa11, encoded by ABCC11.
- dehydroepiandrosterone sulfate [extracellular] + glutathionyl-leukotriene C4 [cytosol] + HCO3- [cytosol] → dehydroepiandrosterone sulfate [cytosol] + glutathionyl-leukotriene C4 [extracellular] + HCO3- [extracellular]. MAR06133, encoded by SLCO1B1. PMID 14579113, 11076396. Closed in the default model.
- dehydroepiandrosterone sulfate [extracellular] + HCO3- [cytosol] + S-glutathionyl-2-4-dinitrobenzene [cytosol] → dehydroepiandrosterone sulfate [cytosol] + HCO3- [extracellular] + S-glutathionyl-2-4-dinitrobenzene [extracellular]. MAR06134, encoded by SLCO1B1. PMID 14579113, 11076396. Closed in the default model.
- dehydroepiandrosterone sulfate [extracellular] + HCO3- [cytosol] + S-glutathionyl-ethacrynic acid [cytosol] → dehydroepiandrosterone sulfate [cytosol] + HCO3- [extracellular] + S-glutathionyl-ethacrynic acid [extracellular]. MAR06135, encoded by SLCO1B1. PMID 14579113, 11076396. Closed in the default model.
- dehydroepiandrosterone sulfate [extracellular] → dehydroepiandrosterone sulfate [cytosol]. MAR06249, encoded by ABCC11 or SLCO2B1. PMID 12883891, 12856180, 11023036, 1554704, 18021224, 4553030, 793184, 8725559, 8781017, 12739169. Closed in the default model.
- dehydroepiandrosterone sulfate [extracellular] + HCO3- [cytosol] → dehydroepiandrosterone sulfate [cytosol] + HCO3- [extracellular]. MAR08847, encoded by SLCO1A2 or SLCO1B3 or SLCO1B1 or SLCO2B1. Closed in the default model.
- acetoacetate [cytosol] + H+ [cytosol] → acetoacetate [mitochondria] + H+ [mitochondria]. MAR04977, encoded by SLC16A1. PMID 12739169, 18305372.
- acetoacetate [cytosol] ⇌ acetoacetate [peroxisome]. Acetoacetate Intracellular Transport Unknown Mechanism (EC 2.3.1.16), no gene assigned.
- 2-hydroxybutyrate [cytosol] + retinoate [extracellular] → 2-hydroxybutyrate [extracellular] + retinoate [cytosol]. MAR06013, encoded by SLC16A8 or SLC16A6 or SLC16A7 or SLC16A3 or SLC16A1 or SLC16A4 or SLC16A5. PMID 12739169. Closed in the default model.
- (R)-3-hydroxybutanoate [cytosol] + retinoate [extracellular] → (R)-3-hydroxybutanoate [extracellular] + retinoate [cytosol]. MAR06053, encoded by SLC16A8 or SLC16A6 or SLC16A7 or SLC16A3 or SLC16A1 or SLC16A4 or SLC16A5. PMID 12739169. Closed in the default model.
- acetate [cytosol] ⇌ acetate [mitochondria]. MAR05292, encoded by SLC16A12 or SLC16A9 or SLC16A13. PMID 11004451, 911815.
- acetate [cytosol] ⇌ acetate [Golgi apparatus]. MAR08496, encoded by SLC16A12 or SLC16A9 or SLC16A13.
- acetate [cytosol] + H+ [cytosol] → acetate [mitochondria] + H+ [mitochondria]. Acetate Mitochondrial Transport via Proton Symport (EC 2.1.1.4), no gene assigned. PMID 10198029, 15755952. Closed in the default model.
- (R)-3-hydroxybutanoate [cytosol] + H+ [cytosol] → (R)-3-hydroxybutanoate [mitochondria] + H+ [mitochondria]. MAR05016, encoded by SLC16A1. PMID 12739169, 18305372.
- (R)-3-hydroxybutanoate [mitochondria] + H+ [inner mitochondria] → (R)-3-hydroxybutanoate [cytosol] + H+ [mitochondria]. MAR05015, no gene assigned. Closed in the default model.
- ATP [cytosol] + GSH [cytosol] + H2O [cytosol] → ADP [cytosol] + GSH [extracellular] + H+ [cytosol] + Pi [cytosol]. MAR05442, encoded by ABCC5.
- GSH [cytosol] + HCO3- [cytosol] + leukotriene E4 [extracellular] → GSH [extracellular] + HCO3- [extracellular] + leukotriene E4 [cytosol]. MAR06106, encoded by SLCO1B1. PMID 11076394, 11076396, 14579113. Closed in the default model.
- leukotriene E4 [cytosol] ⇌ leukotriene E4 [extracellular]. MAR01086, encoded by SLC22A10. PMID 12883891, 12856180, 11023036, 1554704, 18021224, 4553030, 793184, 8725559, 8781017, 12739169.
- glutathionyl-leukotriene C4 [cytosol] + HCO3- [cytosol] + leukotriene E4 [extracellular] → glutathionyl-leukotriene C4 [extracellular] + HCO3- [extracellular] + leukotriene E4 [cytosol]. MAR06154, encoded by SLCO1B1. PMID 14579113, 11076396. Closed in the default model.
- leukotriene E4 [cytosol] → leukotriene E4 [peroxisome]. MAR01286, no gene assigned.
- leukotriene E4 [cytosol] ⇌ leukotriene E4 [nucleus]. MAR01089, no gene assigned.
- HCO3- [cytosol] + leukotriene E4 [extracellular] + S-glutathionyl-2-4-dinitrobenzene [cytosol] → HCO3- [extracellular] + leukotriene E4 [cytosol] + S-glutathionyl-2-4-dinitrobenzene [extracellular]. MAR06155, encoded by SLCO1B1. PMID 14579113, 11076396. Closed in the default model.
- HCO3- [cytosol] + leukotriene E4 [extracellular] + S-glutathionyl-ethacrynic acid [cytosol] → HCO3- [extracellular] + leukotriene E4 [cytosol] + S-glutathionyl-ethacrynic acid [extracellular]. MAR06156, encoded by SLCO1B1. PMID 14579113, 11076396. Closed in the default model.